One subsystem of EMBL GEMs Mycobacterium houstonense type strain ATCC 49403, a genome-scale metabolic model of Mycobacterium houstonense type strain ATCC 49403: 3 reactions and 3 genes.
The model file names no subsystems; reactions are grouped by the subsystem or pathway that their identifiers have in BiGG, VMH, KEGG or MetaCyc, so a group may be only a fragment of its pathway.

reaction | equation | compartment | EC | gene rule | PMID
Betaine-aldehyde dehydrogenase | Betaine aldehyde + H2O + NAD+ => Glycine betaine + 2 H+ + NADH | cytosol | 1.2.1.8 | WP_066897942.1 or WP_066902481.1 | -
Glycine-cleavage complex | Glycine + H+ + Lipoylprotein => CO2 + S Aminomethyldihydrolipoylprotein | cytosol | 1.4.4.2 | WP_066897624.1 | -
Dihydrolipoamide dehydrogenase | NAD+ + Dihydrolipoyl carrier protein LarG => H+ + NADH + Lipoyl carrier protein LarG | cytosol | - | - | -

Genes: WP_066897942.1, WP_066902481.1, WP_066897624.1

Subsystem: Glycine, serine and threonine metabolism